AGORA 1.03 Clostridium symbiosum WAL-14163: Thiamine metabolism
Organism: Clostridium symbiosum WAL-14163
8 reactions and 13 genes.

1. 4-amino-5-hydroxymethyl-2-methylpyrimidine synthetase (AHMMPS)
   5-amino-1-(5-phospho-D-ribosyl)imidazole + H2O -> 4-Amino-5-hydroxymethyl-2-methylpyrimidine + glycolaldehyde + 0.5 O2 + phosphate  (cytosol)
   Genes: 742740.3.peg.2806

2. hydroxymethylpyrimidine kinase (ATP) (HMPK1), EC 2.7.1.49
   4-Amino-5-hydroxymethyl-2-methylpyrimidine + ATP -> 4-Amino-2-methyl-5-phosphomethylpyrimidine + ADP + H+  (cytosol)
   Genes: 742740.3.peg.3321 or 742740.3.peg.3523

3. phosphomethylpyrimidine kinase (PMPK), EC 2.7.4.7
   4-Amino-2-methyl-5-phosphomethylpyrimidine + ATP -> 2-Methyl-4-amino-5-hydroxymethylpyrimidine diphosphate + ADP  (cytosol)
   Genes: 742740.3.peg.3321 or 742740.3.peg.3523

4. thiamine-phosphate diphosphorylase (TMPPP), EC 2.5.1.3
   2-Methyl-4-amino-5-hydroxymethylpyrimidine diphosphate + 4-Methyl-5-(2-phosphoethyl)-thiazole + H+ -> Diphosphate + Thiamin monophosphate  (cytosol)
   Genes: 742740.3.peg.3320 or 742740.3.peg.3526

5. thiazole phosphate synthesis (THZPSN)
   ATP + L-cysteine + 1-deoxy-D-xylulose 5-phosphate + L-tyrosine -> 4-Hydroxy-benzyl alcohol + 4-Methyl-5-(2-phosphoethyl)-thiazole + L-alanine + AMP + CO2 + H2O + H+ + Diphosphate  (cytosol)
   Genes: 742740.3.peg.1365 and 742740.3.peg.1366 and 742740.3.peg.295 and 742740.3.peg.3174 and 742740.3.peg.3922

6. Thiamin Pyrophosphokinase (Ec 2.7.6.2) (TMDPK)
   ATP + Thiamin -> AMP + H+ + Thiamine diphosphate  (cytosol)
   Genes: 742740.3.peg.4519

7. thiaminase (TMN), EC 3.5.99.2
   H2O + Thiamin -> 4-Amino-5-hydroxymethyl-2-methylpyrimidine + 4-Methyl-5-(2-hydroxyethyl)-thiazole + H+  (cytosol)
   Genes: 742740.3.peg.3322

8. hydroxyethylthiazole kinase (HETZK), EC 2.7.1.50
   4-Methyl-5-(2-hydroxyethyl)-thiazole + ATP -> 4-Methyl-5-(2-phosphoethyl)-thiazole + ADP + H+  (cytosol)
   Genes: 742740.3.peg.3527